Transport, Outer Membrane Porin in Corynebacterium efficiens YS 314
Subsystem of EMBL GEMs Corynebacterium efficiens YS 314, a genome-scale metabolic model of Corynebacterium efficiens YS 314. It holds 31 reactions.
The model file names no subsystems; reactions are grouped by the subsystem or pathway that their identifiers have in BiGG, VMH, KEGG or MetaCyc, so a group may be only a fragment of its pathway.

1. LalaDgluMdap (tripeptide) transport via diffusion (extracellular to periplasm) (3PEPTtex)
   L-alanine-D-glutamate-meso-2,6-diaminoheptanedioate [extracellular space] ⇌ L-alanine-D-glutamate-meso-2,6-diaminoheptanedioate [periplasm]

2. LalaDgluMdapDala (pentapeptide) transport via diffusion (extracellular to periplasm) (4PEPTtex)
   L-alanine-D-glutamate-meso-2,6-diaminoheptanedioate-D-alanine [extracellular space] ⇌ L-alanine-D-glutamate-meso-2,6-diaminoheptanedioate-D-alanine [periplasm]

3. L-alanine transport via diffusion (extracellular to periplasm) (ALAtex)
   L-Alanine [extracellular space] ⇌ L-Alanine [periplasm]

4. GlcNAc-anhMurNAc transport via diffusion (extracellular to periplasm) (ANHGMtex)
   N-Acetyl-D-glucosamine(anhydrous)N-Acetylmuramic acid [extracellular space] ⇌ N-Acetyl-D-glucosamine(anhydrous)N-Acetylmuramic acid [periplasm]

5. Arsenite transport via diffusion (extracellular to periplasm) (ASO3tex)
   Arsenite [extracellular space] ⇌ Arsenite [periplasm]

6. L-aspartate transport via diffusion (extracellular to periplasm) (ASPtex)
   L-Aspartate [extracellular space] ⇌ L-Aspartate [periplasm]

7. Beta-alanine transport via diffusion (extracellular to periplasm) (BALAtex)
   Beta-Alanine [extracellular space] ⇌ Beta-Alanine [periplasm]

8. Cadmium (Cd+2) transport via diffusion (extracellular to periplasm) (CD2tex)
   Cadmium [extracellular space] ⇌ Cadmium [periplasm]

9. Choline transport via diffusion (extracellular to periplasm) (CHLtex)
   Choline [extracellular space] ⇌ Choline [periplasm]

10. Citrate transport via diffusion (extracellular to periplasm) (CITtex)
   Citrate [extracellular space] ⇌ Citrate [periplasm]

11. L-carnitine transport via diffusion (extracellular to periplasm) (CRNtex)
   L-Carnitine [extracellular space] ⇌ L-Carnitine [periplasm]

12. Copper (Cu+1) transport via diffusion (extracellular to periplasm) (CUtex)
   Cu+ [extracellular space] ⇌ Cu+ [periplasm]

13. Decanoate transport via diffusion (extracellular to periplasm) (DCAtex)
   Decanoate (n-C10:0) [extracellular space] ⇌ Decanoate (n-C10:0) [periplasm]

14. 2-dehydro-3-deoxy-D-gluconate transport via diffusion (extracellular to periplasm) (DDGLCNtex)
   2-Dehydro-3-deoxy-D-gluconate [extracellular space] ⇌ 2-Dehydro-3-deoxy-D-gluconate [periplasm]

15. D-serine transport via diffusion (extracellular to periplasm) (DSERtex)
   D-Serine [extracellular space] ⇌ D-Serine [periplasm]

16. Iron (II) transport via diffusion (extracellular to periplasm) (FE2tex)
   Fe2+ [extracellular space] ⇌ Fe2+ [periplasm]

17. Glycerophoglycerol transport via diffusion (extracellular to periplasm) (G3PGtex)
   Glycerophosphoglycerol [extracellular space] ⇌ Glycerophosphoglycerol [periplasm]

18. D-galactose transport via diffusion (extracellular to periplasm) (GALtex)
   D-Galactose [extracellular space] ⇌ D-Galactose [periplasm]

19. Glycine betaine transport via diffusion (extracellular to periplasm) (GLYBtex)
   Glycine betaine [extracellular space] ⇌ Glycine betaine [periplasm]

20. Glycine transport via diffusion (extracellular to periplasm) (GLYtex)
   Glycine [extracellular space] ⇌ Glycine [periplasm]

21. H2O transport via diffusion (extracellular to periplasm) (H2Otex)
   H2O [extracellular space] ⇌ H2O [periplasm]
   Genes: none (spontaneous)

22. Mercury (Hg+2) transport via diffusion (extracellular to periplasm) (HG2tex)
   Hg2+ [extracellular space] ⇌ Hg2+ [periplasm]

23. Magnesium (Mg+2) transport via diffusion (extracellular to periplasm) (MG2tex)
   Magnesium [extracellular space] ⇌ Magnesium [periplasm]

24. Ammonia transport via diffusion (extracellular to periplasm) (NH4tex)
   Ammonium [extracellular space] ⇌ Ammonium [periplasm]
   Genes: none (spontaneous)

25. Nickel transport via diffusion (extracellular to periplasm) (NI2tex)
   Nickel [extracellular space] ⇌ Nickel [periplasm]

26. Nitrite transport via diffusion (extracellular to periplasm) (NO2tex)
   Nitrite [extracellular space] ⇌ Nitrite [periplasm]

27. Nitrate transport via diffusion (extracellular to periplasm) (NO3tex)
   Nitrate [extracellular space] ⇌ Nitrate [periplasm]

28. Octanoate transport via diffusion (extracellular to periplasm) (OCTAtex)
   Octanoate (n-C8:0) [extracellular space] ⇌ Octanoate (n-C8:0) [periplasm]

29. Propionate transport via diffusion (PPAtex)
   Propionate (n-C3:0) [extracellular space] ⇌ Propionate (n-C3:0) [periplasm]

30. Shikimate transport via diffusion (extracellular to periplasm) (SKMtex)
   Shikimate [extracellular space] ⇌ Shikimate [periplasm]

31. Uracil transport via diffusion (extracellular to periplasm) (URAtex)
   Uracil [extracellular space] ⇌ Uracil [periplasm]